One subsystem of 112904.0 (lanl/friendlyNets), a genome-scale metabolic model of Enterococcus villorum: 6 reactions and 1 gene.
The model file names no subsystems; reactions are grouped by the subsystem or pathway that their identifiers have in BiGG, VMH, KEGG or MetaCyc, so a group may be only a fragment of its pathway.

1. Biotin:CoA ligase (AMP-forming), EC 6.2.1.11, 6.3.4.10, 6.3.4.11
   BIOT + ATP → PPi + Biotinyl-5-AMP  (cytosol)
   Genes: WP_081184108.1

2. Biotinyl-5'-AMP:apo-[carboxylase] ligase (AMP-forming), EC 6.3.4.10, 6.3.4.11, 6.3.4.15
   Biotinyl-5-AMP + Apo-[carboxylase] ⇌ AMP + H+ + Holo-[carboxylase]  (cytosol)
   Genes: WP_081184108.1

3. pimelyl-[acyl-carrier protein] methyl ester hydrolase, EC 3.1.1.85
   H2O + O-[S-(6-methoxycarbonylhexanoyl)pantetheine-4'-phosphoryl]-L-serine(1-) residue → Methanol + 7-Hydroxy-7-oxoheptanoyl-[acyl-carrier protein]  (cytosol)

4. RXN-11484, EC 2.3.1.47
   L-Alanine + H+ + 7-Hydroxy-7-oxoheptanoyl-[acyl-carrier protein] → CO2 + 8-Amino-7-oxononanoate + ACP  (cytosol)

5. S-Adenosyl-L-methionine:8-amino-7-oxononanoate aminotransferase, EC 2.6.1.62
   8-Amino-7-oxononanoate + S-Adenosyl-L-methionine → 7-8-Diaminononanoate + S-Adenosyl-4-methylthio-2-oxobutanoate  (cytosol)

6. 7,8-Diaminononanoate:carbon-dioxide cyclo-ligase, EC 6.3.3.3
   ATP + CO2 + 7-8-Diaminononanoate → ADP + Phosphate + 3 H+ + Dethiobiotin  (cytosol)

Subsystem: Biotin metabolism